216816.0 (lanl/friendlyNets): Porphyrin and chlorophyll metabolism
Organism: Bifidobacterium longum
13 reactions and 1 gene.
The model file names no subsystems; reactions are grouped by the subsystem or pathway that their identifiers have in BiGG, VMH, KEGG or MetaCyc, so a group may be only a fragment of its pathway.

1. L-Glutamate:tRNA(Glu) ligase (AMP-forming), EC 6.1.1.17, 6.1.1.24
   tRNA-Glu + ATP + L-Glutamate -> L-Glutamyl-tRNA-Glu + PPi + AMP + H+  (cytosol)
   Genes: SDO68582.1 or SDO68582.1

2. 5-aminolevulinate hydro-lyase (adding 5-aminolevulinate and cyclizing; porphobilinogen-forming), EC 4.2.1.24
   2 5-Aminolevulinate -> 2 H2O + H+ + Porphobilinogen  (cytosol)

3. porphobilinogen:(4-[2-carboxyethyl]-3-[carboxymethyl]pyrrol-2-yl)methyltransferase (hydrolysing), EC 2.5.1.61, 4.3.1.8
   4 Porphobilinogen + H2O -> Hydroxymethylbilane + 4 NH3  (cytosol)

4. Hydroxymethylbilane hydro-lyase(cyclizing), EC 4.2.1.75
   Hydroxymethylbilane -> UroporphyrinogenIII + H2O  (cytosol)

5. S-Adenosyl-L-methionine:uroporphyrin-III C-methyltransferase, EC 2.1.1.107
   2 S-Adenosyl-L-methionine + UroporphyrinogenIII -> 2 S-Adenosyl-homocysteine + H+ + Precorrin 2  (cytosol)

6. S-Adenosyl-L-methionine:uroporphyrin-III C-methyltransferase, EC 1.3.1.76
   Precorrin 2 + NAD -> Sirohydrochlorin + NADH + 2 H+  (cytosol)

7. S-Adenosyl-L-methionine:uroporphyrin-III C-methyltransferase, EC 4.99.1.4
   Sirohydrochlorin + Fe2+ -> 2 H+ + Siroheme  (cytosol)

8. ATP:cobinamide Cobeta-adenosyltransferase, EC 2.5.1.17
   ATP + H+ + Cobinamide -> Triphosphate + Adenosyl cobinamide  (cytosol)

9. Adenosyl cobinamide kinase, EC 2.7.1.156
   Adenosyl cobinamide + ATP -> Adenosyl cobinamide phosphate + ADP + H+  (cytosol)

10. Adenosyl cobinamide phosphate guanyltransferase, EC 2.7.7.62
   GTP + Adenosyl cobinamide phosphate -> Adenosylcobinamide-GDP + PPi + H+  (cytosol)

11. Adenosylcobalamin 5'-phosphate synthase, EC 2.7.8.26
   alpha-Ribazole + Adenosylcobinamide-GDP -> H+ + GMP + Calomide  (cytosol)

12. Nicotinate-nucleotide:dimethylbenzimidazole phospho-D-ribosyltransferase, EC 2.4.2.21
   Nicotinate ribonucleotide + Dimethylbenzimidazole -> H+ + Niacin + alpha-Ribazole 5'-phosphate  (cytosol)

13. alpha-ribazole 5-phosphate phosphatase, EC 3.1.3.73
   alpha-Ribazole 5'-phosphate + H2O -> alpha-Ribazole + Phosphate  (cytosol)